Methylococcus capsulatus str. Bath SEED model (ModelSEED/ProjectNotebooks): One-carbon metabolism by tetrahydropterines
Organism: Methylococcus capsulatus str. Bath
3 reactions and 5 genes.

1. 5,10-Methylenetetrahydromethanopterin:coenzyme-F420 oxidoreductase, EC 1.5.99.9
   H+ + Coenzyme F420 + 5,10-Methylenetetrahydromethanopterin <-> Reduced coenzyme F420 + 5,10-Methenyltetrahydromethanopterin  (cytosol)
   Genes: (peg.2865 and peg.2866) or (peg.991)

2. 5,10-Methenyltetrahydromethanopterin 10-hydrolase (decyclizing), EC 3.5.4.27
   H2O + 5,10-Methenyltetrahydromethanopterin <-> H+ + 5-Formyl-H4MPT  (cytosol)
   Genes: peg.2781

3. 5-Formyltetrahydrofolate cyclo-ligase (ADP-forming), EC 6.3.3.2
   ATP + 5-Formyltetrahydrofolate -> ADP + Phosphate + 5-10-Methenyltetrahydrofolate  (cytosol)
   Genes: peg.2695

Genes: peg.2781, peg.2865, peg.2866, peg.991, peg.2695